A KEGG organism pathway
Organism: Rhodococcus opacus PD630 (Prokaryotes > Bacteria > Actinomycetota > Rhodococcus) (part 8 of 13)
The steps and any description are KEGG's general ones. This genome's genes are matched to them by orthology.

## Further reactions
* Cobalt-dihydro-precorrin 6 <=> Cobalt-precorrin 7. Cobalt-dihydro-precorrin 6 + S-Adenosyl-L-methionine <=> Cobalt-precorrin 7 + S-Adenosyl-L-homocysteine + CO2 (R07774, EC 2.1.1.196). Catalysed by precorrin-6B C5,15-methyltransferase / cobalt-precorrin-6B C5,C15-methyltransferase: Pd630_LPD04911.
* Cobalt-precorrin 7 <=> Cobalt-precorrin 8. Cobalt-precorrin 7 + S-Adenosyl-L-methionine <=> Cobalt-precorrin 8 + S-Adenosyl-L-homocysteine (R07775, EC 2.1.1.289). Catalysed by precorrin-6B C5,15-methyltransferase / cobalt-precorrin-6B C5,C15-methyltransferase: Pd630_LPD04911.
* Cobalt-precorrin 8 <=> Cobyrinate (R05814, EC 5.4.99.60). Catalysed by precorrin-8X/cobalt-precorrin-8 methylmutase: Pd630_LPD04184.
* Cobyrinate <=> Cob(II)yrinate a,c diamide. Cobyrinate + 2 L-Glutamine + 2 ATP + 2 H2O <=> Cob(II)yrinate a,c diamide + 2 L-Glutamate + 2 ADP + 2 Orthophosphate (R05815, EC 6.3.5.11). Catalysed by cobyrinic acid a,c-diamide synthase: Pd630_LPD03276.
* Dolichyl phosphate D-mannose + [Protein]-L-serine <=> (Man)1 (Ser/Thr)1. Dolichyl phosphate D-mannose + [Protein]-L-serine <=> Dolichyl phosphate + G13027 (R07620, EC 2.4.1.109). Catalysed by dolichyl-phosphate-mannose-protein mannosyltransferase: Pd630_LPD02263.
* L-2-Aminoadipate 6-semialdehyde <=> L-2-Aminoadipate (R13037). Catalysed by L-aminoadipate-semialdehyde dehydrogenase: Pd630_LPD02933.
* L-2-Aminoadipate <=> 2-Oxoadipate. L-2-Aminoadipate + 2-Oxoglutarate <=> 2-Oxoadipate + L-Glutamate (R01939, EC 2.6.1.39). Catalysed by 2-aminoadipate transaminase: Pd630_LPD02919.
* Hydroxypyruvate <=> D-Glycerate. D-Glycerate + NAD+ <=> Hydroxypyruvate + NADH + H+ (R01388, EC 1.1.1.26). Catalysed by glyoxylate reductase: Pd630_LPD01435.
* D-Glycerate <=> 2-Phospho-D-glycerate. D-Glycerate + ATP <=> 2-Phospho-D-glycerate + ADP (R08572, EC 2.7.1.165). Catalysed by glycerate 2-kinase: Pd630_LPD01313, Pd630_LPD01434, Pd630_LPD01919, Pd630_LPD03633, Pd630_LPD05238, Pd630_LPD06613, Pd630_LPD06800, Pd630_LPD07678, Pd630_LPD07833.
* UDP-N-acetyl-alpha-D-glucosamine <=> UDP-3-O-(3-hydroxytetradecanoyl)-N-acetylglucosamine. (3R)-3-Hydroxytetradecanoyl-[acyl-carrier protein] + UDP-N-acetyl-alpha-D-glucosamine <=> Acyl-carrier protein + UDP-3-O-(3-hydroxytetradecanoyl)-N-acetylglucosamine (R04567, EC 2.3.1.129). Catalysed by UDP-N-acetylglucosamine acyltransferase: Pd630_LPD00499.
* 2-Phosphoglycolate <=> Glycolate. 2-Phosphoglycolate + H2O <=> Glycolate + Orthophosphate (R01334, EC 3.1.3.18). Catalysed by phosphoglycolate phosphatase: Pd630_LPD01862, Pd630_LPD05283.
* Glycolate + Oxygen <=> Glyoxylate + Hydrogen peroxide (R00475, EC 1.1.3.15). Catalysed by glycolate dehydrogenase FAD-linked subunit: Pd630_LPD04350, Pd630_LPD04559, Pd630_LPD05729, Pd630_LPD07702.
* Glyoxylate + L-Glutamate <=> 2-Oxoglutarate + Glycine. Glycine + 2-Oxoglutarate <=> Glyoxylate + L-Glutamate (R00372, EC 2.6.1.-). Catalysed by 2-aminoadipate transaminase: Pd630_LPD02919.
* Glyoxylate <=> Glycine. L-Alanine + Glyoxylate <=> Pyruvate + Glycine (R00369, EC 2.6.1.-). Catalysed by 2-aminoadipate transaminase: Pd630_LPD02919.
* 3-Ketoglutaryl-[acp] methyl ester <=> 3-Hydroxyglutaryl-[acp] methyl ester. 3-Ketoglutaryl-[acp] methyl ester + NADPH + H+ <=> 3-Hydroxyglutaryl-[acp] methyl ester + NADP+ (R10116, EC 1.1.1.100). Catalysed by 3-oxoacyl-[acyl-carrier protein] reductase: Pd630_LPD00717, Pd630_LPD00719, Pd630_LPD00921, Pd630_LPD01074, Pd630_LPD01092, Pd630_LPD01281, Pd630_LPD01409, Pd630_LPD01723, Pd630_LPD04794, Pd630_LPD05631, Pd630_LPD05760, Pd630_LPD06528, Pd630_LPD06534, Pd630_LPD06867, Pd630_LPD06936, Pd630_LPD07007, Pd630_LPD07272, Pd630_LPD07653, Pd630_LPD12041, Pd630_LPD12057, Pd630_LPD13041, Pd630_LPD16122, Pd630_LPD16148.
* 3-Ketopimeloyl-[acp] methyl ester <=> 3-Hydroxypimeloyl-[acp] methyl ester. 3-Ketopimeloyl-[acp] methyl ester + NADPH + H+ <=> 3-Hydroxypimeloyl-[acp] methyl ester + NADP+ (R10120, EC 1.1.1.100). Catalysed by 3-oxoacyl-[acyl-carrier protein] reductase: Pd630_LPD00717, Pd630_LPD00719, Pd630_LPD00921, Pd630_LPD01074, Pd630_LPD01092, Pd630_LPD01281, Pd630_LPD01409, Pd630_LPD01723, Pd630_LPD04794, Pd630_LPD05631, Pd630_LPD05760, Pd630_LPD06528, Pd630_LPD06534, Pd630_LPD06867, Pd630_LPD06936, Pd630_LPD07007, Pd630_LPD07272, Pd630_LPD07653, Pd630_LPD12041, Pd630_LPD12057, Pd630_LPD13041, Pd630_LPD16122, Pd630_LPD16148.
* 2-Polyprenyl-6-hydroxyphenol <=> 2-Polyprenyl-6-methoxyphenol. 2-Polyprenyl-6-hydroxyphenol + S-Adenosyl-L-methionine <=> 2-Polyprenyl-6-methoxyphenol + S-Adenosyl-L-homocysteine (R08769, EC 2.1.1.222). Catalysed by 2-polyprenyl-6-hydroxyphenyl methylase / 3-demethylubiquinone-9 3-methyltransferase: Pd630_LPD01616.
* 2-Methoxy-6-all-trans-polyprenyl-1,4-benzoquinol <=> 5-Methoxy-2-methyl-3-(all-trans-polyprenyl)benzene-1,4-diol. S-Adenosyl-L-methionine + 2-Methoxy-6-all-trans-polyprenyl-1,4-benzoquinol <=> S-Adenosyl-L-homocysteine + 5-Methoxy-2-methyl-3-(all-trans-polyprenyl)benzene-1,4-diol (R09737, EC 2.1.1.201). Catalysed by demethylmenaquinone methyltransferase / 2-methoxy-6-polyprenyl-1,4-benzoquinol methylase: Pd630_LPD06166.
* 3-Demethylubiquinol <=> Ubiquinol. S-Adenosyl-L-methionine + 3-Demethylubiquinol <=> S-Adenosyl-L-homocysteine + Ubiquinol (R12657, EC 2.1.1.64). Catalysed by 2-polyprenyl-6-hydroxyphenyl methylase / 3-demethylubiquinone-9 3-methyltransferase: Pd630_LPD01616.
* UDP-glucose <=> UDP-glucuronate. UDP-glucose + H2O + 2 NAD+ <=> UDP-glucuronate + 2 NADH + 2 H+ (R00286, EC 1.1.1.22). Catalysed by UDPglucose 6-dehydrogenase: Pd630_LPD02028.
* Xylitol <=> D-Xylulose. Xylitol + NAD+ <=> D-Xylulose + NADH + H+ (R01896, EC 1.1.1.14). Catalysed by L-iditol 2-dehydrogenase: Pd630_LPD01939, Pd630_LPD06969, Pd630_LPD07826.
* D-Xylulose <=> D-Xylulose 5-phosphate. ATP + D-Xylulose <=> ADP + D-Xylulose 5-phosphate (R01639, EC 2.7.1.17). Catalysed by xylulokinase: Pd630_LPD01861, Pd630_LPD06972.
* 2,5-Diamino-6-(5-phospho-D-ribosylamino)pyrimidin-4(3H)-one <=> 2,5-Diamino-6-(5-phospho-D-ribitylamino)pyrimidin-4(3H)-one. 2,5-Diamino-6-(5-phospho-D-ribosylamino)pyrimidin-4(3H)-one + NADH + H+ <=> 2,5-Diamino-6-(5-phospho-D-ribitylamino)pyrimidin-4(3H)-one + NAD+ (R09375, EC 1.1.1.302). Catalysed by 2,5-diamino-6-(ribosylamino)-4(3H)-pyrimidinone 5'-phosphate reductase: Pd630_LPD04178.
* L-Galactose <=> L-Galactono-1,4-lactone. L-Galactose + NAD+ <=> L-Galactono-1,4-lactone + NADH + H+ (R07675, EC 1.1.1.122). Catalysed by D-threo-aldose 1-dehydrogenase: Pd630_LPD06604.
* Oxaloacetate <=> L-Aspartate. L-Aspartate + 2-Oxoglutarate <=> Oxaloacetate + L-Glutamate (R00355, EC 2.6.1.1). Catalysed by aspartate aminotransferase: Pd630_LPD07547.
* Pyruvate <=> L-Alanine. L-Alanine + 2-Oxoglutarate <=> Pyruvate + L-Glutamate (R00258, EC 2.6.1.2). Catalysed by alanine-synthesizing transaminase: Pd630_LPD02037.
* 5,10-Methylenetetrahydromethanopterin <=> 5-Methyl-5,6,7,8-tetrahydromethanopterin. 5,10-Methylenetetrahydromethanopterin + Reduced coenzyme F420 <=> 5-Methyl-5,6,7,8-tetrahydromethanopterin + Coenzyme F420 (R04464, EC 1.5.98.2). Catalysed by 5,10-methylenetetrahydromethanopterin reductase: Pd630_LPD12069.
* (6Z,9Z,12Z,15Z,18Z,21Z)-Tetracosahexaenoyl-CoA => (2E,6Z,9Z,12Z,15Z,18Z,21Z)-Tetracosaheptaenoyl-CoA. (6Z,9Z,12Z,15Z,18Z,21Z)-Tetracosahexaenoyl-CoA + Oxygen <=> (2E,6Z,9Z,12Z,15Z,18Z,21Z)-Tetracosaheptaenoyl-CoA + Hydrogen peroxide (R07934, EC 1.3.3.6). Catalysed by acyl-CoA oxidase: Pd630_LPD06222.
* (6Z,9Z,12Z,15Z,18Z)-Tetracosapentaenoyl-CoA => (2E,6Z,9Z,12Z,15Z,18Z)-Tetracosahexaenoyl-CoA. (6Z,9Z,12Z,15Z,18Z)-Tetracosapentaenoyl-CoA + Oxygen <=> (2E,6Z,9Z,12Z,15Z,18Z)-Tetracosahexaenoyl-CoA + Hydrogen peroxide (R07950, EC 1.3.3.6). Catalysed by acyl-CoA oxidase: Pd630_LPD06222.
* Anthraniloyl-CoA <=> 2-Methylquinolin-4-ol. Anthraniloyl-CoA + 2 Malonyl-CoA <=> 2-Methylquinolin-4-ol + 3 CO2 + 3 CoA (R12049, EC 2.3.1.-). Catalysed by acyl carrier protein: Pd630_LPD05301.
* Indoleglycerol phosphate <=> Indole. Indoleglycerol phosphate <=> Indole + D-Glyceraldehyde 3-phosphate (R02340, EC 4.2.1.20). Catalysed by tryptophan synthase alpha chain: Pd630_LPD05105; tryptophan synthase beta chain: Pd630_LPD05106; tryptophan synthase beta chain: Pd630_LPD00975.
* Acetate <=> Acetyl-CoA. ATP + Acetate + CoA <=> AMP + Diphosphate + Acetyl-CoA (R00235, EC 6.2.1.1). Catalysed by acetyl-CoA synthetase: Pd630_LPD00778, Pd630_LPD03255, Pd630_LPD05758, Pd630_LPD06940, Pd630_LPD07439.
* L-Gulonate <=> L-Gulono-1,4-lactone. L-Gulono-1,4-lactone + H2O <=> L-Gulonate (R02933, EC 3.1.1.17). Catalysed by gluconolactonase: Pd630_LPD07055.
* 5,10-Methylenetetrahydrofolate <=> 5-Methyltetrahydrofolate. 5-Methyltetrahydrofolate + NAD+ <=> 5,10-Methylenetetrahydrofolate + NADH + H+ (R07168, EC 1.5.1.54). Catalysed by methylenetetrahydrofolate reductase (NADH): Pd630_LPD05201.
* 2-Oxo-3-hydroxy-4-phosphobutanoate <=> O-Phospho-4-hydroxy-L-threonine. O-Phospho-4-hydroxy-L-threonine + 2-Oxoglutarate <=> 2-Oxo-3-hydroxy-4-phosphobutanoate + L-Glutamate (R05085, EC 2.6.1.52). Catalysed by phosphoserine aminotransferase: Pd630_LPD01509.
* Pyridoxine phosphate <=> Pyridoxal phosphate. Pyridoxine phosphate + Oxygen <=> Hydrogen peroxide + Pyridoxal phosphate (R00278, EC 1.4.3.5). Catalysed by pyridoxamine 5'-phosphate oxidase: Pd630_LPD01511, Pd630_LPD02295.
* L-4-Hydroxyphenylglycine + L-Arginine + L-Serine <=> Nocardicin G. 5 ATP + 3 L-4-Hydroxyphenylglycine + L-Arginine + L-Serine + H2O <=> 5 AMP + 5 Diphosphate + Nocardicin G + L-4-Hydroxyphenylglycyl-L-arginine (R10880). Catalysed by MbtH protein: Pd630_LPD01223.
* 5-Aminopentanal <=> 5-Aminopentanoate. 5-Aminopentanal + NAD+ + H2O <=> 5-Aminopentanoate + NADH + H+ (R12215, EC 1.2.1.19). Catalysed by aminobutyraldehyde dehydrogenase: Pd630_LPD07130.
* Thiamin monophosphate <=> Thiamine. Thiamin monophosphate + H2O <=> Thiamine + Orthophosphate (R02135, EC 3.1.3.100). Catalysed by ribosome biogenesis GTPase / thiamine phosphate phosphatase: Pd630_LPD00510, Pd630_LPD03001.
* 2-trans,6-trans-Farnesal <=> Farnesoic acid. 2-trans,6-trans-Farnesal + NAD+ + H2O <=> Farnesoic acid + NADH + H+ (R08146, EC 1.2.1.3). Catalysed by aldehyde dehydrogenase (NAD+): Pd630_LPD00681, Pd630_LPD01165, Pd630_LPD01705, Pd630_LPD03660, Pd630_LPD04390, Pd630_LPD04419, Pd630_LPD04468, Pd630_LPD04850, Pd630_LPD05931, Pd630_LPD06954, Pd630_LPD06992, Pd630_LPD07237, Pd630_LPD07261, Pd630_LPD07286, Pd630_LPD07385, Pd630_LPD07408, Pd630_LPD07413, Pd630_LPD07429, Pd630_LPD17033.
* 3-Ureidopropionate <=> beta-Alanine. 3-Ureidopropionate + H2O <=> beta-Alanine + CO2 + Ammonia (R00905, EC 3.5.1.6). Catalysed by beta-ureidopropionase / N-carbamoyl-L-amino-acid hydrolase: Pd630_LPD06976.
* (R)-3-Ureidoisobutyrate <=> (R)-3-Amino-2-methylpropanoate. (R)-3-Ureidoisobutyrate + H2O <=> (R)-3-Amino-2-methylpropanoate + CO2 + Ammonia (R04666, EC 3.5.1.6). Catalysed by beta-ureidopropionase / N-carbamoyl-L-amino-acid hydrolase: Pd630_LPD06976.
* 8-Amino-7-oxononanoate <=> 7,8-Diaminononanoate. S-Adenosyl-L-methionine + 8-Amino-7-oxononanoate <=> S-Adenosyl-4-methylthio-2-oxobutanoate + 7,8-Diaminononanoate (R03231, EC 2.6.1.62). Catalysed by adenosylmethionine---8-amino-7-oxononanoate aminotransferase: Pd630_LPD05149.
* Dethiobiotin <=> Biotin. Dethiobiotin + Sulfur donor + 2 S-Adenosyl-L-methionine + 2 e- + 2 H+ <=> Biotin + 2 L-Methionine + 2 5'-Deoxyadenosine (R01078, EC 2.8.1.6). Catalysed by biotin synthase: Pd630_LPD05137.
* L-Threonine <=> 2-Oxobutanoate. L-Threonine <=> 2-Oxobutanoate + Ammonia (R00996, EC 4.3.1.19). Catalysed by threonine dehydratase: Pd630_LPD02473, Pd630_LPD05159, Pd630_LPD06115.
* S-Adenosyl-L-homocysteine <=> S-Ribosyl-L-homocysteine. S-Adenosyl-L-homocysteine + H2O <=> S-Ribosyl-L-homocysteine + Adenine (R00194, EC 3.2.2.9). Catalysed by adenosylhomocysteine nucleosidase: Pd630_LPD03100.
* L-Cystathionine <=> L-Cysteine. L-Cystathionine + H2O <=> L-Cysteine + Ammonia + 2-Oxobutanoate (R01001, EC 4.4.1.1). Catalysed by cystathionine gamma-lyase: Pd630_LPD03174.
* (2R)-O-Phospho-3-sulfolactate <=> (2R)-3-Sulfolactate. (2R)-O-Phospho-3-sulfolactate + H2O <=> (2R)-3-Sulfolactate + Orthophosphate (R05789, EC 3.1.3.71). Catalysed by 2-phosphosulfolactate phosphatase: Pd630_LPD03324.
* (2R)-3-Sulfolactate <=> 3-Sulfopyruvate. (2R)-3-Sulfolactate + NAD+ <=> 3-Sulfopyruvate + NADH + H+ (R07136, EC 1.1.1.37). Catalysed by malate dehydrogenase: Pd630_LPD02895.
* L-Arginine <=> L-Ornithine + Urea. L-Arginine + H2O <=> L-Ornithine + Urea (R00551, EC 3.5.3.1). Catalysed by arginase: Pd630_LPD01430.
* Sedoheptulose 7-phosphate <=> D-glycero-beta-D-manno-Heptose 7-phosphate (R05645, EC 5.3.1.28). Catalysed by D-sedoheptulose 7-phosphate isomerase: Pd630_LPD01117.
* Propanoyl-CoA <=> Propenoyl-CoA. Propanoyl-CoA + Oxygen <=> Propenoyl-CoA + Hydrogen peroxide (R12356, EC 1.3.3.6). Catalysed by acyl-CoA oxidase: Pd630_LPD06222.
* 3-Oxopropanoate <=> Acetyl-CoA. 3-Oxopropanoate + CoA + NAD+ <=> Acetyl-CoA + CO2 + NADH + H+ (R00705, EC 1.2.1.18, 1.2.1.27). Catalysed by malonate-semialdehyde dehydrogenase (acetylating) / methylmalonate-semialdehyde dehydrogenase: Pd630_LPD01834, Pd630_LPD05678.
* 3-Oxopropanoate <=> Acetyl-CoA. 3-Oxopropanoate + CoA + NADP+ <=> Acetyl-CoA + CO2 + NADPH + H+ (R00706, EC 1.2.1.18). Catalysed by malonate-semialdehyde dehydrogenase (acetylating) / methylmalonate-semialdehyde dehydrogenase: Pd630_LPD01834, Pd630_LPD05678.
* O-Phospho-L-homoserine <=> L-Threonine. O-Phospho-L-homoserine + H2O <=> L-Threonine + Orthophosphate (R01466, EC 4.2.3.1). Catalysed by threonine synthase: Pd630_LPD05617.
* N-Acylsphingosine <=> Sphingosine. N-Acylsphingosine + H2O <=> Fatty acid + Sphingosine (R01494, EC 3.5.1.23). Catalysed by neutral ceramidase: Pd630_LPD01062.
* Reduced FMN <=> FMN. Reduced FMN + NAD+ <=> FMN + NADH + H+ (R05705, EC 1.5.1.36). Catalysed by flavin reductase (NADH): Pd630_LPD07010.
* (8S)-3',8-Cyclo-7,8-dihydroguanosine 5'-triphosphate <=> Precursor Z. (8S)-3',8-Cyclo-7,8-dihydroguanosine 5'-triphosphate + H2O <=> Precursor Z + Diphosphate (R11372, EC 4.6.1.17). Catalysed by cyclic pyranopterin monophosphate synthase: Pd630_LPD03094.
* Precursor Z <=> Molybdopterin. Precursor Z + 2 Thiocarboxy-[sulfur-carrier protein] <=> Molybdopterin + 2 Sulfur-carrier protein (R09395, EC 2.8.1.12). Catalysed by molybdopterin synthase catalytic subunit: Pd630_LPD03093.
* Adenylated molybdopterin <=> Molybdoenzyme molybdenum cofactor. Adenylated molybdopterin + Molybdate <=> Molybdoenzyme molybdenum cofactor + AMP + H2O (R09735, EC 2.10.1.1). Catalysed by molybdopterin molybdotransferase: Pd630_LPD02234, Pd630_LPD03095.
* Uracil <=> (Z)-3-Ureidoacrylate peracid. Uracil + Reduced FMN + Oxygen <=> (Z)-3-Ureidoacrylate peracid + FMN (R09936, EC 1.14.99.46). Catalysed by flavin reductase: Pd630_LPD05942.
* (Z)-3-Ureidoacrylate peracid <=> (Z)-3-Peroxyaminoacrylate. (Z)-3-Ureidoacrylate peracid + H2O <=> (Z)-3-Peroxyaminoacrylate + Carbamate (R09947, EC 3.5.1.110). Catalysed by ureidoacrylate peracid hydrolase: Pd630_LPD07694.
* 3-Aminopropanal <=> beta-Alanine. 3-Aminopropanal + NAD+ + H2O <=> beta-Alanine + NADH + H+ (R00904, EC 1.2.1.3, 1.2.1.5). Catalysed by aldehyde dehydrogenase (NAD+): Pd630_LPD00681, Pd630_LPD01165, Pd630_LPD01705, Pd630_LPD03660, Pd630_LPD04390, Pd630_LPD04419, Pd630_LPD04468, Pd630_LPD04850, Pd630_LPD05931, Pd630_LPD06954, Pd630_LPD06992, Pd630_LPD07237, Pd630_LPD07261, Pd630_LPD07286, Pd630_LPD07385, Pd630_LPD07408, Pd630_LPD07413, Pd630_LPD07429, Pd630_LPD17033; aldehyde dehydrogenase (NAD(P)+): Pd630_LPD05887.
* D-Glucose 1-phosphate <=> CDP-glucose. CTP + D-Glucose 1-phosphate <=> Diphosphate + CDP-glucose (R00956, EC 2.7.7.33). Catalysed by glucose-1-phosphate cytidylyltransferase: Pd630_LPD02363.
* UDP-N-acetyl-2-amino-2-deoxy-D-glucuronate <=> UDP-2-acetamido-2-deoxy-alpha-D-ribo-hex-3-uluronate. UDP-N-acetyl-2-amino-2-deoxy-D-glucuronate + NAD+ <=> UDP-2-acetamido-2-deoxy-alpha-D-ribo-hex-3-uluronate + NADH + H+ (R10140, EC 1.1.1.335). Catalysed by UDP-N-acetyl-2-amino-2-deoxyglucuronate dehydrogenase: Pd630_LPD06020.
* 1D-myo-Inositol 3-phosphate <=> myo-Inositol. 1D-myo-Inositol 3-phosphate + H2O <=> myo-Inositol + Orthophosphate (R01187, EC 3.1.3.25). Catalysed by myo-inositol-1(or 4)-monophosphatase: Pd630_LPD03448, Pd630_LPD05116, Pd630_LPD07806.
* sn-Glycerol 3-phosphate <=> 1-Acyl-sn-glycerol 3-phosphate. sn-Glycerol 3-phosphate + Acyl-CoA <=> 1-Acyl-sn-glycerol 3-phosphate + CoA (R00851, EC 2.3.1.15). Catalysed by glycerol-3-phosphate O-acyltransferase: Pd630_LPD02251.
* 1-Acyl-sn-glycerol 3-phosphate <=> Phosphatidate. Phosphatidate + CoA <=> 1-Acyl-sn-glycerol 3-phosphate + Acyl-CoA (R02241, EC 2.3.1.51). Catalysed by 1-acyl-sn-glycerol-3-phosphate acyltransferase: Pd630_LPD00582, Pd630_LPD05211.
* 1,2-Diacyl-sn-glycerol <=> Triacylglycerol. Triacylglycerol + CoA <=> 1,2-Diacyl-sn-glycerol + Acyl-CoA (R02251, EC 2.3.1.20). Catalysed by wax synthase / diacylglycerol O-acyltransferase: Pd630_LPD01972, Pd630_LPD02252, Pd630_LPD02996, Pd630_LPD03480, Pd630_LPD03602, Pd630_LPD03605, Pd630_LPD04039, Pd630_LPD04040, Pd630_LPD04049, Pd630_LPD04096, Pd630_LPD04661, Pd630_LPD05741, Pd630_LPD07203; diacylglycerol O-acyltransferase / trehalose O-mycolyltransferase / mycolyltransferase Ag85: Pd630_LPD00455, Pd630_LPD00456, Pd630_LPD01473, Pd630_LPD01523, Pd630_LPD01742, Pd630_LPD02096, Pd630_LPD06323, Pd630_LPD06327, Pd630_LPD06386.
* 2,5-Dioxopentanoate <=> 2-Oxoglutarate. 2,5-Dioxopentanoate + NADP+ + H2O <=> 2-Oxoglutarate + NADPH + H+ (R00264, EC 1.2.1.26, 1.2.1.3). Catalysed by aldehyde dehydrogenase (NAD+): Pd630_LPD00681, Pd630_LPD01165, Pd630_LPD01705, Pd630_LPD03660, Pd630_LPD04390, Pd630_LPD04419, Pd630_LPD04468, Pd630_LPD04850, Pd630_LPD05931, Pd630_LPD06954, Pd630_LPD06992, Pd630_LPD07237, Pd630_LPD07261, Pd630_LPD07286, Pd630_LPD07385, Pd630_LPD07408, Pd630_LPD07413, Pd630_LPD07429, Pd630_LPD17033; 2,5-dioxopentanoate dehydrogenase: Pd630_LPD00119.
* L-Lysine <=> N6-Hydroxy-L-lysine. L-Lysine + Oxygen + NADPH + H+ <=> N6-Hydroxy-L-lysine + NADP+ + H2O (R00448, EC 1.14.13.59). Catalysed by lysine N6-hydroxylase: Pd630_LPD03701.
* Sedoheptulose 7-phosphate <=> D-glycero-alpha-D-manno-Heptose 7-phosphate (R09769, EC 5.3.1.28). Catalysed by D-sedoheptulose 7-phosphate isomerase: Pd630_LPD01117.
* delta-Carotene <=> alpha-Carotene (R06962, EC 5.5.1.19). Catalysed by lycopene beta-cyclase: Pd630_LPD03952.
* 3-(Methylthio)propanoate <=> 3-(Methylthio)propanoyl-CoA. ATP + 3-(Methylthio)propanoate + CoA <=> AMP + Diphosphate + 3-(Methylthio)propanoyl-CoA (R10820, EC 6.2.1.44). Catalysed by 3-(methylthio)propionyl---CoA ligase: Pd630_LPD04802.
* Prephenate <=> 3-(4-Hydroxyphenyl)pyruvate. Prephenate + NAD+ <=> 3-(4-Hydroxyphenyl)pyruvate + CO2 + NADH + H+ (R01728, EC 1.3.1.12). Catalysed by prephenate dehydrogenase: Pd630_LPD00553.
* Dihydrolipoylprotein <=> Enzyme N6-(dihydrolipoyl)lysine. Dihydrolipoylprotein + Lipoyl-carrier protein E2 <=> Glycine cleavage system H + Enzyme N6-(dihydrolipoyl)lysine (R12432, EC 2.3.1.204). Catalysed by lipoyl-[GcvH]:protein N-lipoyltransferase: Pd630_LPD04897.
* L-Arogenate <=> L-Phenylalanine. L-Arogenate <=> L-Phenylalanine + H2O + CO2 (R00691, EC 4.2.1.51). Catalysed by prephenate dehydratase: Pd630_LPD00426.
* L-Glutamate 5-semialdehyde <=> L-Glutamate. L-Glutamate 5-semialdehyde + NADP+ + H2O <=> L-Glutamate + NADPH + H+ (R13148, EC 1.2.1.88). Catalysed by 1-pyrroline-5-carboxylate dehydrogenase: Pd630_LPD02585, Pd630_LPD04429.
* UDP-glucose <=> UDP-6-sulfoquinovose. UDP-glucose + Sulfite <=> UDP-6-sulfoquinovose + H2O (R05775, EC 3.13.1.1). Catalysed by UDP-sulfoquinovose synthase: Pd630_LPD01960.
* O-Acetyl-L-serine + Hydrogen sulfide <=> L-Cysteine. O-Acetyl-L-serine + Hydrogen sulfide <=> L-Cysteine + Acetate (R00897, EC 2.5.1.47). Catalysed by cysteine synthase: Pd630_LPD06202.
* UDP-alpha-D-galactose <=> UDP-alpha-D-galactofuranose (R00505, EC 5.4.99.9). Catalysed by UDP-galactopyranose mutase: Pd630_LPD00450.
* Hexadecanoic acid <=> Palmitoyl-CoA. ATP + Hexadecanoic acid + CoA <=> AMP + Palmitoyl-CoA + Diphosphate (R01280, EC 6.2.1.3). Catalysed by long-chain-fatty-acid---CoA ligase: Pd630_LPD00086, Pd630_LPD00108, Pd630_LPD02665, Pd630_LPD02673, Pd630_LPD04648, Pd630_LPD05217, Pd630_LPD05626, Pd630_LPD05639, Pd630_LPD05668, Pd630_LPD06070, Pd630_LPD06478, Pd630_LPD06877, Pd630_LPD16129.
* Ubiquinone + NADH + H+ => Ubiquinol + NAD+. Ubiquinone + NADH + H+ + 4 H+ <=> Ubiquinol + NAD+ + 4 H+ (R11945, EC 7.1.1.2). Catalysed by NADH-quinone oxidoreductase subunit A: Pd630_LPD02542; NADH-quinone oxidoreductase subunit B: Pd630_LPD02543; NADH-quinone oxidoreductase subunit C: Pd630_LPD02544; NADH-quinone oxidoreductase subunit D: Pd630_LPD02545; NADH-quinone oxidoreductase subunit E: Pd630_LPD02546; NADH-quinone oxidoreductase subunit F: Pd630_LPD02547; NADH-quinone oxidoreductase subunit G: Pd630_LPD02548; NADH-quinone oxidoreductase subunit H: Pd630_LPD02549; NADH-quinone oxidoreductase subunit I: Pd630_LPD02550; NADH-quinone oxidoreductase subunit J: Pd630_LPD02551; NADH-quinone oxidoreductase subunit K: Pd630_LPD02552; NADH-quinone oxidoreductase subunit L: Pd630_LPD02553; NADH-quinone oxidoreductase subunit M: Pd630_LPD02554; NADH-quinone oxidoreductase subunit N: Pd630_LPD02555.
* D-Ribose 5-phosphate <=> 5-Phospho-alpha-D-ribose 1-diphosphate. ATP + D-Ribose 5-phosphate <=> AMP + 5-Phospho-alpha-D-ribose 1-diphosphate (R01049, EC 2.7.6.1). Catalysed by ribose-phosphate pyrophosphokinase: Pd630_LPD02340.
* D-Ribose 5-phosphate + D-Glyceraldehyde 3-phosphate + L-Glutamine <=> Pyridoxal phosphate. D-Ribose 5-phosphate + D-Glyceraldehyde 3-phosphate + L-Glutamine <=> Pyridoxal phosphate + L-Glutamate + 3 H2O + Orthophosphate (R10089, EC 4.3.3.6). Catalysed by pyridoxal 5'-phosphate synthase pdxS subunit: Pd630_LPD03510, Pd630_LPD07973; pyridoxal 5'-phosphate synthase pdxT subunit: Pd630_LPD03514.
* 2-Oxoadipate <=> Glutaryl-CoA. 2-Oxoadipate + CoA + NAD+ <=> Glutaryl-CoA + CO2 + NADH + H+ (R01933, EC 1.2.1.-). Catalysed by dihydrolipoyl dehydrogenase: Pd630_LPD01804, Pd630_LPD06320, Pd630_LPD07161, Pd630_LPD07578, Pd630_LPD07696, Pd630_LPD16176.
* 3-Dehydroshikimate <=> 3,4-Dihydroxybenzoate. 3-Dehydroshikimate <=> 3,4-Dihydroxybenzoate + H2O (R01627, EC 4.2.1.118). Catalysed by 3-dehydroshikimate dehydratase: Pd630_LPD05485.
* Malonyl-[acyl-carrier protein] + Hexadecanoyl-[acp] <=> 3-Oxostearoyl-[acp]. Hexadecanoyl-[acp] + Malonyl-[acyl-carrier protein] <=> 3-Oxostearoyl-[acp] + Acyl-carrier protein + CO2 (R07762, EC 2.3.1.-). Catalysed by fatty acid synthase, bacteria type: Pd630_LPD05549.
* 3-Oxostearoyl-[acp] <=> (3R)-3-Hydroxyoctadecanoyl-[acyl-carrier protein]. 3-Oxostearoyl-[acp] + NADPH + H+ <=> (3R)-3-Hydroxyoctadecanoyl-[acyl-carrier protein] + NADP+ (R07763, EC 1.1.1.100, 2.3.1.-). Catalysed by 3-oxoacyl-[acyl-carrier protein] reductase: Pd630_LPD00717, Pd630_LPD00719, Pd630_LPD00921, Pd630_LPD01074, Pd630_LPD01092, Pd630_LPD01281, Pd630_LPD01409, Pd630_LPD01723, Pd630_LPD04794, Pd630_LPD05631, Pd630_LPD05760, Pd630_LPD06528, Pd630_LPD06534, Pd630_LPD06867, Pd630_LPD06936, Pd630_LPD07007, Pd630_LPD07272, Pd630_LPD07653, Pd630_LPD12041, Pd630_LPD12057, Pd630_LPD13041, Pd630_LPD16122, Pd630_LPD16148; fatty acid synthase, bacteria type: Pd630_LPD05549.
* (3R)-3-Hydroxyoctadecanoyl-[acyl-carrier protein] <=> (2E)-Octadecenoyl-[acp]. (3R)-3-Hydroxyoctadecanoyl-[acyl-carrier protein] <=> (2E)-Octadecenoyl-[acp] + H2O (R07764, EC 2.3.1.-). Catalysed by fatty acid synthase, bacteria type: Pd630_LPD05549.
* (2E)-Octadecenoyl-[acp] <=> Octadecanoyl-[acyl-carrier protein]. (2E)-Octadecenoyl-[acp] + NADH + H+ <=> Octadecanoyl-[acyl-carrier protein] + NAD+ (R07765, EC 2.3.1.-). Catalysed by fatty acid synthase, bacteria type: Pd630_LPD05549.
* Retinol <=> Retinal. Retinol + NAD+ <=> Retinal + NADH + H+ (R02124, EC 1.1.1.1). Catalysed by alcohol dehydrogenase: Pd630_LPD04406; S-(hydroxymethyl)glutathione dehydrogenase / alcohol dehydrogenase: Pd630_LPD04269, Pd630_LPD05306; alcohol dehydrogenase, propanol-preferring: Pd630_LPD01266, Pd630_LPD06332, Pd630_LPD07723.
* CoA <=> Acyl-carrier protein. CoA + Apo-[acyl-carrier protein] <=> Adenosine 3',5'-bisphosphate + Acyl-carrier protein (R01625, EC 2.7.8.7). Catalysed by holo-[acyl-carrier protein] synthase: Pd630_LPD02370, Pd630_LPD05548; enterobactin synthetase component D / holo-[acyl-carrier protein] synthase: Pd630_LPD03316.
* Pantetheine 4'-phosphate <=> Dephospho-CoA. Dephospho-CoA + H2O <=> Pantetheine 4'-phosphate + AMP (R03036, EC 3.6.1.9). Catalysed by nucleoside triphosphate diphosphatase: Pd630_LPD02377.
* Hexadecanoyl-[acp] <=> Hexadecenoyl-[acyl-carrier protein]. Hexadecanoyl-[acp] + 2 Reduced ferredoxin + Oxygen + 2 H+ <=> Hexadecenoyl-[acyl-carrier protein] + 2 Oxidized ferredoxin + 2 H2O (R08161, EC 1.14.19.2). Catalysed by acyl-[acyl-carrier protein] desaturase: Pd630_LPD01379, Pd630_LPD02490, Pd630_LPD06439.
* Hexadecanoyl-[acp] <=> Palmitoyl-CoA. Hexadecanoyl-[acp] + CoA <=> Palmitoyl-CoA + Acyl-carrier protein (R10700, EC 2.3.1.-). Catalysed by fatty acid synthase, bacteria type: Pd630_LPD05549.
* Acetoacetyl-CoA <=> Acetoacetate. Succinyl-CoA + Acetoacetate <=> Succinate + Acetoacetyl-CoA (R00410, EC 2.8.3.5). Catalysed by 3-oxoacid CoA-transferase: Pd630_LPD12063; 3-oxoacid CoA-transferase subunit A: Pd630_LPD00110, Pd630_LPD00245, Pd630_LPD05449, Pd630_LPD06864; 3-oxoacid CoA-transferase subunit B: Pd630_LPD00109, Pd630_LPD00244, Pd630_LPD05448, Pd630_LPD06865.
* Acetoacetyl-CoA <=> Acetoacetate. ATP + Acetoacetate + CoA <=> AMP + Diphosphate + Acetoacetyl-CoA (R01357, EC 6.2.1.16). Catalysed by acetoacetyl-CoA synthetase: Pd630_LPD02742.
* Acetoacetyl-CoA <=> (S)-3-Hydroxybutanoyl-CoA. (S)-3-Hydroxybutanoyl-CoA + NADP+ <=> Acetoacetyl-CoA + NADPH + H+ (R01976, EC 1.1.1.157). Catalysed by 3-hydroxybutyryl-CoA dehydrogenase: Pd630_LPD01617, Pd630_LPD01928, Pd630_LPD03673, Pd630_LPD04482, Pd630_LPD06300, Pd630_LPD06390, Pd630_LPD07023, Pd630_LPD15003.
* (S)-3-Hydroxybutanoyl-CoA <=> (R)-3-Hydroxybutanoyl-CoA (R03276, EC 5.1.2.3). Catalysed by 3-hydroxyacyl-CoA dehydrogenase / enoyl-CoA hydratase / 3-hydroxybutyryl-CoA epimerase: Pd630_LPD00606, Pd630_LPD02756.
* (R)-3-Hydroxybutanoyl-CoA <=> Poly-beta-hydroxybutyrate. n (R)-3-Hydroxybutanoyl-CoA <=> Poly-beta-hydroxybutyrate + n CoA (R04254, EC 2.3.1.304). Catalysed by poly[(R)-3-hydroxyalkanoate] polymerase subunit PhaC: Pd630_LPD00107, Pd630_LPD00847, Pd630_LPD04483.

Name of this pathway: Metabolic pathways - Rhodococcus opacus PD630
KEGG pathway roa01100
